Reactions with no subsystem in Cutibacterium acnes HL005PA2
Subsystem of AGORA2 Cutibacterium acnes HL005PA2, a genome-scale metabolic model of Cutibacterium acnes HL005PA2, version 2.01. It holds 23 reactions and 53 genes.

1. ATP synthase (four protons for one ATP), EC 3.6.3.14
   ADP [cytosol] + 4 H+ [extracellular space] + phosphate [cytosol] -> ATP [cytosol] + H2O [cytosol] + 3 H+ [cytosol]
   Genes: unknown gene and HMPREF9595_RS09610 and HMPREF9595_RS09615 and unknown gene and HMPREF9595_RS09600 and HMPREF9595_RS09635 and unknown gene and HMPREF9595_RS09605 and (WP_002516827.1 or HMPREF9595_RS09595)

2. cytochrome-c oxidase (2 protons), EC 1.9.3.1
   2 Ferrocytochrome C + 2 H+ + 0.5 O2 -> 2 Ferricytochrome c + H2O  (cytosol)
   Genes: HMPREF9595_RS03995 or HMPREF9595_RS04000 or HMPREF9595_RS07095

3. cytochrome-c oxidase (H+/e- = 2), EC 1.9.3.1
   2 Ferrocytochrome C [cytosol] + 6 H+ [cytosol] + 0.5 O2 [cytosol] -> 2 Ferricytochrome c [cytosol] + H2O [cytosol] + 4 H+ [extracellular space]
   Genes: HMPREF9595_RS07095 and unknown gene and HMPREF9595_RS03995 and HMPREF9595_RS04000

4. cytochrome oxidase bd (ubiquinol-8: 2 protons), EC 1.10.3.14
   2 H+ [cytosol] + 0.5 O2 [cytosol] + Ubiquinol-8 [cytosol] -> H2O [cytosol] + 2 H+ [extracellular space] + Ubiquinone-8 [cytosol]
   Genes: 765097.3.1248.peg or 765097.3.1249.peg

5. Fe2 NAD oxidoreductase
   2 Fe2+ + H+ + NAD+ <-> 2 Fe3+ + NADH  (cytosol)
   Genes: HMPREF9595_RS10090

6. bio1
   0.0079397 10-Formyltetrahydrofolate + 0.0079397 2-Demethylmenaquinone 8 + 0.0079397 5-Methyltetrahydrofolate + 0.0079397 acyl carrier protein + 0.0018061 Peptidoglycan polymer (n subunits) + 0.0079397 Adenosylcobalamin + 0.0018061 Anteisoheptadecanoyllipoteichoic acid (n=24), linked, unsubstituted + 0.0018061 Anteisoheptadecanoyllipoteichoic acid (n=24), linked, N-acetyl-D-glucosamine + 0.0018061 Anteisoheptadecanoyllipoteichoic acid (n=24), linked, D-alanine substituted + 0.0018061 Anteisoheptadecanoyllipoteichoic acid (n=24), linked, glucose substituted + 0.26756 L-alanine + 0.0079397 S-Adenosyl-L-methionine + 0.1934 L-arginine + 0.14833 L-asparagine + 0.14833 L-aspartate + 41.2914 ATP + 0.0079397 calcium(2+) + 0.0079397 Chloride + 0.0085871 cardiolipin (tetraoctadecanoyl, n-C18:0) + 0.0085871 cardiolipin (14-methyl-hexadecanoyl, anteiso-C17) + 0.0085871 cardiolipin (15-methyl-hexadecanoyl, iso-C17) + 0.0079397 CoA + 0.0079397 Co2+ + 0.026124 CTP + 0.0079397 Cu2+ + 0.056954 L-cysteine + 0.010721 dATP + 0.016149 dCTP + 0.016149 dGTP + DNA replication + 0.010721 dTTP + 0.0079397 FAD + 0.0079397 Fe2+ + 0.0079397 Fe3+ + 0.261 L-glutamine + 0.261 L-glutamate + 0.40933 Glycine + 0.0018061 glycerol teichoic acid (n=45), linked, unsubstituted + 0.0018061 glycerol teichoic acid (n=45), linked, D-ala substituted + 0.0018061 glycerol teichoic acid (n=45), linked, glucose substituted + 0.0079397 Reduced glutathione + 0.042403 GTP + 41.257 H+ + 0.081948 L-histidine + 0.0018061 Isoheptadecanoyllipoteichoic acid (n=24), linked, unsubstituted + 0.0018061 Isoheptadecanoyllipoteichoic acid (n=24), linked, N-acetyl-D-glucosamine + 0.0018061 Isoheptadecanoyllipoteichoic acid (n=24), linked, D-alanine substituted + 0.0018061 Isoheptadecanoyllipoteichoic acid (n=24), linked, glucose substituted + 0.27043 L-isoleucine + 0.0079397 potassium + 0.34746 L-leucine + 0.3237 L-lysine + 0.1135 L-methionine + 0.0079397 magnesium + 0.0079397 Mn2+ + 0.0079397 Menaquinone 8 + 0.0079397 NAD+ + 0.0079397 NADP+ + 0.0085871 phosphatidylethanolamine (dioctadecanoyl, n-C18:0) + 0.0085871 Phosphatidylethanolamine (14-methyl-hexadecanoyl, anteiso-C17) + 0.0085871 Phosphatidylethanolamine (15-methyl-hexadecanoyl, iso-C17) + 0.0085871 Phosphatidylglycerol (dioctadecanoyl, n-C18:0) + 0.0085871 Phosphatidylglycerol (14-methyl-hexadecanoyl, anteiso-C17) + 0.0085871 Phosphatidylglycerol (15-methyl-hexadecanoyl, iso-C17) + 0.17619 L-phenylalanine + 0.0079397 Protoheme + 0.16103 L-proline + Protein biosynthesis + 0.0079397 Putrescine + 0.0079397 Pyridoxal 5-phosphate + 0.0079397 Ubiquinone-8 + 0.0079397 Riboflavin + RNA transcription + 0.21675 L-serine + 0.0079397 Siroheme + 0.0079397 sulfate + 0.0079397 Spermidine + 0.0018061 Stearoyllipoteichoic acid (n=24), linked, unsubstituted + 0.0018061 Stearoyllipoteichoic acid (n=24), linked, N-acetyl-D-glucosamine + 0.0018061 Stearoyllipoteichoic acid (n=24), linked, D-alanine substituted + 0.0018061 Stearoyllipoteichoic acid (n=24), linked, glucose substituted + 0.0018061 minor teichoic acid (acetylgalactosamine glucose phosphate, n=30) + 0.0079397 5,6,7,8-Tetrahydrofolate + 0.0079397 Thiamine diphosphate + 0.18684 L-threonine + 0.054496 L-tryptophan + 0.11104 L-tyrosine + 0.0018061 Undecaprenyl diphosphate + 0.001806 UDP-D-glucuronate + 0.028225 UTP + 0.30772 L-valine + 0.0079397 Zinc -> 0.0072242 Peptidoglycan polymer (n-1 subunits) + 41.257 ADP + 0.0079397 apoprotein + Produced biomass + 0.0079397 Cobinamide + 0.0079397 5,6-Dimethylbenzimidazole + 45.354 H2O + 41.2491 phosphate + 0.18489 Diphosphate  (cytosol)

7. flavin reductase (NAD), EC 1.5.1.36, 1.5.1.41
   H+ + NADH + Riboflavin -> NAD+ + Reduced riboflavin  (cytosol)
   Genes: HMPREF9595_RS00595

8. hydrogenase (ubiquinone-8: 2 protons), EC 1.12.99.6
   Hydrogen [cytosol] + 2 H+ [cytosol] + Ubiquinone-8 [cytosol] -> 2 H+ [extracellular space] + Ubiquinol-8 [cytosol]
   Genes: unknown gene and HMPREF9595_RS05275 and unknown genes

9. NADH dehydrogenase (ubiquinone-8 ), EC 1.6.5.3
   H+ + NADH + Ubiquinone-8 -> NAD+ + Ubiquinol-8  (cytosol)
   Genes: WP_002515932.1 or WP_002516088.1 or WP_002516075.1 or HMPREF9595_RS05165 or WP_002516021.1 or WP_002517111.1

10. NADH dehydrogenase (ubiquinone-8 & 3.5 protons), EC 1.6.5.3
   4.5 H+ [cytosol] + NADH [cytosol] + Ubiquinone-8 [cytosol] -> 3.5 H+ [extracellular space] + NAD+ [cytosol] + Ubiquinol-8 [cytosol]
   Genes: HMPREF9595_RS02030 and HMPREF9595_RS02045 and HMPREF9595_RS01980 and HMPREF9595_RS02035 and HMPREF9595_RS02015 and HMPREF9595_RS02040 and HMPREF9595_RS02000 and HMPREF9595_RS02025 and (HMPREF9595_RS01990 or HMPREF9595_RS10870) and HMPREF9595_RS02010 and (HMPREF9595_RS10875 or HMPREF9595_RS01985) and (HMPREF9595_RS02020 or HMPREF9595_RS10865) and HMPREF9595_RS02005 and HMPREF9595_RS05765

11. Nitrate reductase (Ubiquinol-8), EC 1.7.99.4
   2 H+ [cytosol] + Nitrate [cytosol] + Ubiquinol-8 [cytosol] -> H2O [cytosol] + 2 H+ [extracellular space] + Nitrite [cytosol] + Ubiquinone-8 [cytosol]
   Genes: 765097.3.905_1.peg or 765097.3.906_2.peg or 765097.3.907_4.peg or 765097.3.908_3.peg

12. sn-glycerol 3-phosphate:quinone oxidoreductase
   Glycerol 3-phosphate + Chinone <-> Dihydroxyacetone phosphate + Hydroquinone  (cytosol)
   Genes: WP_002545397.1

13. Cytochrome oxidase, proton pump (Menaquinol), EC 1.10.3.12
   4 H+ [cytosol] + Menaquinol 8 [cytosol] + 0.5 O2 [cytosol] -> H2O [cytosol] + 4 H+ [extracellular space] + Menaquinone 8 [cytosol]
   Genes: 765097.3.1536_8.peg or 765097.3.1537_6.peg or 765097.3.1538_5.peg or 765097.3.859_7.peg

14. NADH dehydrogenase (menaquinone-8 & 0 protons), EC 1.6.5.3
   H+ + Menaquinone 8 + NADH -> Menaquinol 8 + NAD+  (cytosol)
   Genes: WP_002517111.1 or WP_002516021.1 or HMPREF9595_RS05165 or WP_002516075.1 or WP_002516088.1 or WP_002515932.1

15. cytochrome oxidase bd (menaquinol-8: 2 protons), EC 1.10.3.12
   2 H+ [cytosol] + Menaquinol 8 [cytosol] + 0.5 O2 [cytosol] -> H2O [cytosol] + 2 H+ [extracellular space] + Menaquinone 8 [cytosol]
   Genes: 765097.3.1248.peg or 765097.3.1249.peg

16. Dimethyl sulfoxide reductase (Menaquinol 8), EC 1.8.5.3
   Dimethyl sulfoxide + Menaquinol 8 -> Dimethyl sulfide + H2O + Menaquinone 8  (cytosol)
   Genes: HMPREF9595_RS06880 and HMPREF9595_RS06885 and HMPREF9595_RS06890

17. Dimethyl sulfoxide reductase (Menaquinol)
   Dimethyl sulfoxide [extracellular space] + Menaquinol 8 [cytosol] -> Dimethyl sulfide [extracellular space] + H2O [extracellular space] + Menaquinone 8 [cytosol]
   Genes: 765097.3.898_14.peg or 765097.3.899_17.peg or 765097.3.900_18.peg

18. Nitrate reductase (Menaquinol-8), EC 1.7.99.4
   2 H+ [cytosol] + Menaquinol 8 [cytosol] + Nitrate [cytosol] -> H2O [cytosol] + 2 H+ [extracellular space] + Menaquinone 8 [cytosol] + Nitrite [cytosol]
   Genes: 765097.3.905_1.peg or 765097.3.906_2.peg or 765097.3.907_4.peg or 765097.3.908_3.peg

19. Trimethylamine N-oxide reductase (menaquinol 8), EC 1.6.6.9
   H+ + Menaquinol 8 + Trimethylamine N-oxide -> H2O + Menaquinone 8 + trimethylamine  (cytosol)
   Genes: HMPREF9595_RS06890 and HMPREF9595_RS06885 and HMPREF9595_RS06880

20. Dimethyl sulfoxide reductase (Demethylmenaquinol 8), EC 1.8.5.3
   2-Demethylmenaquinol 8 + Dimethyl sulfoxide -> 2-Demethylmenaquinone 8 + Dimethyl sulfide + H2O  (cytosol)
   Genes: HMPREF9595_RS06885 and HMPREF9595_RS06890 and HMPREF9595_RS06880

21. NADH dehydrogenase (demethylmenaquinone-8 & 0 protons), EC 1.6.5.3
   2-Demethylmenaquinone 8 + H+ + NADH -> 2-Demethylmenaquinol 8 + NAD+  (cytosol)
   Genes: WP_002516075.1 or WP_002516088.1 or WP_002515932.1 or WP_002517111.1 or WP_002516021.1 or HMPREF9595_RS05165

22. Dimethyl sulfoxide reductase (2-demethylmenaquinone)
   2-Demethylmenaquinol 8 [cytosol] + Dimethyl sulfoxide [extracellular space] -> 2-Demethylmenaquinone 8 [cytosol] + Dimethyl sulfide [extracellular space] + H2O [extracellular space]
   Genes: 765097.3.898_14.peg or 765097.3.899_17.peg or 765097.3.900_18.peg

23. Trimethylamine N-oxide reductase (demethylmenaquinol 8), EC 1.6.6.9
   2-Demethylmenaquinol 8 + H+ + Trimethylamine N-oxide -> 2-Demethylmenaquinone 8 + H2O + trimethylamine  (cytosol)
   Genes: HMPREF9595_RS06880 and HMPREF9595_RS06885 and HMPREF9595_RS06890

Genes: HMPREF9595_RS09610, HMPREF9595_RS09615, HMPREF9595_RS09600, HMPREF9595_RS09635, HMPREF9595_RS09605, WP_002516827.1, HMPREF9595_RS09595, HMPREF9595_RS03995, HMPREF9595_RS04000, HMPREF9595_RS07095, 765097.3.1536_8.peg, 765097.3.1537_6.peg, 765097.3.1538_5.peg, 765097.3.859_7.peg, 765097.3.1248.peg, 765097.3.1249.peg, HMPREF9595_RS06880, HMPREF9595_RS06885, HMPREF9595_RS06890, 765097.3.898_14.peg, 765097.3.899_17.peg, 765097.3.900_18.peg, HMPREF9595_RS10090, HMPREF9595_RS00595, HMPREF9595_RS05275, WP_002517111.1, WP_002516021.1, HMPREF9595_RS05165, WP_002516075.1, WP_002516088.1, WP_002515932.1, HMPREF9595_RS02030, HMPREF9595_RS02045, HMPREF9595_RS01980, HMPREF9595_RS02035, HMPREF9595_RS02015, HMPREF9595_RS02040, HMPREF9595_RS02000, HMPREF9595_RS02025, HMPREF9595_RS01990, HMPREF9595_RS10870, HMPREF9595_RS02010, HMPREF9595_RS10875, HMPREF9595_RS01985, HMPREF9595_RS02020, HMPREF9595_RS10865, HMPREF9595_RS02005, HMPREF9595_RS05765, 765097.3.905_1.peg, 765097.3.906_2.peg, 765097.3.907_4.peg, 765097.3.908_3.peg, WP_002545397.1